ZS_bin_17_pep (JianfengLiu1/Biohydrogen_GEMs_iMeta): Citric Acid Cycle
Organism: an organism or community that the file does not name
3 reactions and 4 genes.
The model file names no subsystems; reactions are grouped by the subsystem or pathway that their identifiers have in BiGG, VMH, KEGG or MetaCyc, so a group may be only a fragment of its pathway.

1. 2-Oxogluterate dehydrogenase, EC 1.2.1.52, 1.2.4.2, 1.8.1.4, 2.3.1.61
   2-Oxoglutarate + CoA + NAD+ -> CO2 + NADH + Succinyl-CoA  (cytosol)
   Genes: ZS_bin_17_GM000924
   Rhea 27786, 27787; KEGG R08549; MetaNetX MNXR95655

2. Fumarase, EC 4.2.1.2
   Fumarate + H2O <-> L-Malate  (cytosol)
   Genes: ZS_bin_17_GM001329
   Rhea 12460, 12461; KEGG R01082; MetaNetX MNXR99705

3. MNXR84838
   2-Oxoglutarate + CoA + 2 Oxidized ferredoxin -> CO2 + 2 Reduced ferredoxin + H+ + Succinyl-CoA  (cytosol)
   Genes: ZS_bin_17_GM001386 and ZS_bin_17_GM001387